lane122s000522_shovill (franciscozorrilla/soil_auxo): Cell Envelope Biosynthesis
Organism: an organism or community that the file does not name
38 reactions and 31 genes.
The model file names no subsystems; reactions are grouped by the subsystem or pathway that their identifiers have in BiGG, VMH, KEGG or MetaCyc, so a group may be only a fragment of its pathway.

reaction | equation | compartment | EC | gene rule | PMID
ALAALAr: D-alanine-D-alanine ligase (reversible) | 2 D-Alanine + ATP <=> ADP + D-Alanyl-D-alanine + H+ + Phosphate | cytosol | 6.3.2.4 | contig00002_534 or contig00024_12 | -
UGMDDS: UDP-N-acetylmuramoyl-L-alanyl-D-glutamyl-meso-2,6-diaminopimeloyl-D-alanyl-D-alanine synthetase | D-Alanyl-D-alanine + ATP + UDP-N-acetylmuramoyl-L-alanyl-D-gamma-glutamyl-meso-2,6-diaminopimelate => ADP + H+ + Phosphate + UDP-N-acetylmuramoyl-L-alanyl-D-glutamyl-meso-2,6-diaminopimeloyl-D-alanyl-D-alanine | cytosol | 6.3.2.10 | contig00024_11 | -
PAPPT3: Phospho-N-acetylmuramoyl-pentapeptide-transferase (meso-2,6-diaminopimelate) | Undecaprenyl phosphate + UDP-N-acetylmuramoyl-L-alanyl-D-glutamyl-meso-2,6-diaminopimeloyl-D-alanyl-D-alanine => Undecaprenyl-diphospho-N-acetylmuramoyl-L-alanyl-D-glutamyl-meso-2,6-diaminopimeloyl-D-alanyl-D-alanine + UMP | cytosol | 2.7.8.13 | contig00001_699 | -
UAGPT3: UDP-N-acetylglucosamine-N-acetylmuramyl-(pentapeptide)pyrophosphoryl-undecaprenol N-acetylglucosamine transferase | UDP-N-acetyl-D-glucosamine + Undecaprenyl-diphospho-N-acetylmuramoyl-L-alanyl-D-glutamyl-meso-2,6-diaminopimeloyl-D-alanyl-D-alanine => H+ + Undecaprenyl-diphospho-N-acetylmuramoyl-(N-acetylglucosamine)-L-ala-D-glu-meso-2,6-diaminopimeloyl-D-ala-D-ala + UDP | cytosol | 2.4.1.227 | contig00001_352 or contig00001_702 | -
FACOAL100t2pp: Fatty-acid-CoA ligase (decanoate transport via vectoral Co-A coupling) | ATP [cytosol] + Coenzyme A [cytosol] + Decanoate (n-C10:0) [periplasm] + H+ [periplasm] => AMP [cytosol] + Decanoyl-CoA (n-C10:0CoA) [cytosol] + H+ [cytosol] + Diphosphate [cytosol] | several | - | contig00004_301 or contig00005_99 or contig00006_114 or contig00006_168 | -
FACOAL120t2pp: Fatty-acid-CoA ligase (dodecanoate transport via vectoral Co-A coupling) | ATP [cytosol] + Coenzyme A [cytosol] + Dodecanoate (n-C12:0) [periplasm] + H+ [periplasm] => AMP [cytosol] + Dodecanoyl-CoA (n-C12:0CoA) [cytosol] + H+ [cytosol] + Diphosphate [cytosol] | several | - | contig00004_301 or contig00005_99 or contig00006_114 or contig00006_168 | -
FACOAE120: Fatty-acid-CoA thioesterase (dodecanoate) | Dodecanoyl-CoA (n-C12:0CoA) + H2O => Coenzyme A + Dodecanoate (n-C12:0) + H+ | cytosol | 3.1.2.2 | - | -
AACPS7: Acyl-[acyl-carrier-protein] synthetase  (n-C12:0) | Acyl carrier protein + ATP + Dodecanoate (n-C12:0) => AMP + Dodecanoyl-ACP (n-C12:0ACP) + Diphosphate | cytosol | 6.2.1. | contig00001_763 or contig00008_35 | -
FACOAL140t2pp: Fatty-acid-CoA ligase (tetradecanoate transport via vectoral Co-A coupling) | ATP [cytosol] + Coenzyme A [cytosol] + H+ [periplasm] + Tetradecanoate (n-C14:0) [periplasm] => AMP [cytosol] + H+ [cytosol] + Diphosphate [cytosol] + Tetradecanoyl-CoA (n-C14:0CoA) [cytosol] | several | - | contig00004_301 or contig00005_99 or contig00006_114 or contig00006_168 | -
FACOAE140: Fatty-acid-CoA thioesterase (tetradecanoate) | H2O + Tetradecanoyl-CoA (n-C14:0CoA) => Coenzyme A + H+ + Tetradecanoate (n-C14:0) | cytosol | 3.1.2.2 | contig00014_63 | -
FACOAL141t2pp: Fatty-acid-CoA ligase (tetradecenoate transport via vectoral Co-A coupling) | ATP [cytosol] + Coenzyme A [cytosol] + H+ [periplasm] + Tetradecenoate (n-C14:1) [periplasm] => AMP [cytosol] + H+ [cytosol] + Diphosphate [cytosol] + Tetradecenoyl-CoA (n-C14:1CoA) [cytosol] | several | - | contig00004_301 or contig00005_99 or contig00006_114 or contig00006_168 | -
FACOAL160t2pp: Fatty-acid-CoA ligase (hexadecanoate transport via vectoral Co-A coupling) | ATP [cytosol] + Coenzyme A [cytosol] + H+ [periplasm] + Hexadecanoate (n-C16:0) [periplasm] => AMP [cytosol] + H+ [cytosol] + Palmitoyl-CoA (n-C16:0CoA) [cytosol] + Diphosphate [cytosol] | several | - | contig00004_301 or contig00005_99 or contig00006_114 or contig00006_168 | -
FACOAE160: Fatty-acid-CoA thioesterase (hexadecanoate) | H2O + Palmitoyl-CoA (n-C16:0CoA) => Coenzyme A + H+ + Hexadecanoate (n-C16:0) | cytosol | 3.1.2.2, 3.1.2.22 | contig00014_63 | -
FACOAL161t2pp: Fatty-acid-CoA ligase (hexadecenoate transport via vectoral Co-A coupling) | ATP [cytosol] + Coenzyme A [cytosol] + H+ [periplasm] + Hexadecenoate (n-C16:1) [periplasm] => AMP [cytosol] + H+ [cytosol] + Hexadecenoyl-CoA (n-C16:1CoA) [cytosol] + Diphosphate [cytosol] | several | - | contig00004_301 or contig00005_99 or contig00006_114 or contig00006_168 | -
FACOAE161: Fatty-acid-CoA thioesterase (hexadecenoate) | H2O + Hexadecenoyl-CoA (n-C16:1CoA) => Coenzyme A + H+ + Hexadecenoate (n-C16:1) | cytosol | - | contig00014_63 | -
AACPS4: Acyl-[acyl-carrier-protein] synthetase  (n-C16:1) | Acyl carrier protein + ATP + Hexadecenoate (n-C16:1) => AMP + Cis-hexadec-9-enoyl-[acyl-carrier protein] (n-C16:1) + Diphosphate | cytosol | - | contig00001_763 or contig00008_35 | -
FACOAL180t2pp: Fatty-acid-CoA ligase (octadecanoate transport via vectoral Co-A coupling) | ATP [cytosol] + Coenzyme A [cytosol] + H+ [periplasm] + Octadecanoate (n-C18:0) [periplasm] => AMP [cytosol] + H+ [cytosol] + Diphosphate [cytosol] + Stearoyl-CoA (n-C18:0CoA) [cytosol] | several | - | contig00004_301 or contig00005_99 or contig00006_114 or contig00006_168 | -
FACOAE180: Fatty-acid-CoA thioesterase (octadecanoate) | H2O + Stearoyl-CoA (n-C18:0CoA) => Coenzyme A + H+ + Octadecanoate (n-C18:0) | cytosol | 3.1.2.2 | - | -
FACOAL181t2pp: Fatty-acid-CoA ligase (octadecenoate transport via vectoral Co-A coupling) | ATP [cytosol] + Coenzyme A [cytosol] + H+ [periplasm] + Octadecenoate (n-C18:1) [periplasm] => AMP [cytosol] + H+ [cytosol] + Octadecenoyl-CoA (n-C18:1CoA) [cytosol] + Diphosphate [cytosol] | several | - | contig00004_301 or contig00005_99 or contig00006_114 or contig00006_168 | -
FACOAE181: Fatty-acid-CoA thioesterase (octadecenoate) | H2O + Octadecenoyl-CoA (n-C18:1CoA) => Coenzyme A + H+ + Octadecenoate (n-C18:1) | cytosol | - | - | -
FACOAL60t2pp: Fatty-acid-CoA ligase (hexanoate transport via vectoral Co-A coupling) | ATP [cytosol] + Coenzyme A [cytosol] + H+ [periplasm] + Hexanoate (n-C6:0) [periplasm] => AMP [cytosol] + H+ [cytosol] + Hexanoyl-CoA (n-C6:0CoA) [cytosol] + Diphosphate [cytosol] | several | - | contig00004_301 or contig00005_99 or contig00006_114 or contig00006_168 | -
FACOAL80t2pp: Fatty-acid-CoA ligase (octanoate transport via vectoral Co-A coupling) | ATP [cytosol] + Coenzyme A [cytosol] + H+ [periplasm] + Octanoate (n-C8:0) [periplasm] => AMP [cytosol] + H+ [cytosol] + Octanoyl-CoA (n-C8:0CoA) [cytosol] + Diphosphate [cytosol] | several | - | contig00004_301 or contig00005_99 or contig00006_114 or contig00006_168 | -
G1PACT: Glucosamine-1-phosphate N-acetyltransferase | Acetyl-CoA + D-Glucosamine 1-phosphate => N-Acetyl-D-glucosamine 1-phosphate + Coenzyme A + H+ | cytosol | 2.3.1.157, 2.3.1.4 | contig00022_22 | -
UAGDP: UDP-N-acetylglucosamine diphosphorylase | N-Acetyl-D-glucosamine 1-phosphate + H+ + UTP => Diphosphate + UDP-N-acetyl-D-glucosamine | cytosol | 2.7.7.23 | contig00022_22 | -
UAGCVT: UDP-N-acetylglucosamine 1-carboxyvinyltransferase | Phosphoenolpyruvate + UDP-N-acetyl-D-glucosamine => Phosphate + UDP-N-acetyl-3-O-(1-carboxyvinyl)-D-glucosamine | cytosol | 2.5.1.7 | contig00009_130 or contig00009_177 | -
UAPGR: UDP-N-acetylenolpyruvoylglucosamine reductase | H+ + Nicotinamide adenine dinucleotide phosphate - reduced + UDP-N-acetyl-3-O-(1-carboxyvinyl)-D-glucosamine => Nicotinamide adenine dinucleotide phosphate + UDP-N-acetylmuramate | cytosol | 1.3.1.98 | contig00001_703 | -
UAMAS: UDP-N-acetylmuramoyl-L-alanine synthetase | L-Alanine + ATP + UDP-N-acetylmuramate => ADP + H+ + Phosphate + UDP-N-acetylmuramoyl-L-alanine | cytosol | 6.3.2.8 | contig00010_60 | -
UAMAGS: UDP-N-acetylmuramoyl-L-alanyl-D-glutamate synthetase | ATP + D-Glutamate + UDP-N-acetylmuramoyl-L-alanine => ADP + H+ + Phosphate + UDP-N-acetylmuramoyl-L-alanyl-D-glutamate | cytosol | 6.3.2.9 | contig00001_700 | -
UAAGDS: UDP-N-acetylmuramoyl-L-alanyl-D-glutamyl-meso-2,6-diaminopimelate synthetase | Meso-2,6-Diaminoheptanedioate + ATP + UDP-N-acetylmuramoyl-L-alanyl-D-glutamate => ADP + H+ + Phosphate + UDP-N-acetylmuramoyl-L-alanyl-D-gamma-glutamyl-meso-2,6-diaminopimelate | cytosol | 6.3.2.13 | contig00001_698 | -
GALUi: UTP-glucose-1-phosphate uridylyltransferase (irreversible) | D-Glucose 1-phosphate + H+ + UTP => Diphosphate + UDPglucose | cytosol | 2.7.7.64, 2.7.7.9 | contig00009_110 | -
GDPMNP: GDP-mannose phyrophosphatase | GDP-D-mannose + H2O => GMP + 2 H+ + D-Mannose 1-phosphate | cytosol | 3.6.1.-, 3.6.1.21 | - | -
GF6PTA: Glutamine-fructose-6-phosphate transaminase | D-Fructose 6-phosphate + L-Glutamine => D-Glucosamine 6-phosphate + L-Glutamate | cytosol | 2.6.1.16 | contig00017_69 | -
PGAMT: Phosphoglucosamine mutase | D-Glucosamine 1-phosphate <=> D-Glucosamine 6-phosphate | cytosol | 5.4.2.10 | contig00017_70 | -
GLUR: Glutamate racemase | D-Glutamate <=> L-Glutamate | cytosol | 5.1.1.3 | contig00001_135 | -
MI1PP: Myo-inositol 1-phosphatase | H2O + 1D-myo-Inositol 1-phosphate => Myo-Inositol + Phosphate | cytosol | 3.1.3.25 | contig00001_655 | -
UDCPDP: Undecaprenyl-diphosphatase | H2O + Undecaprenyl diphosphate => H+ + Phosphate + Undecaprenyl phosphate | cytosol | - | contig00002_268 or contig00002_566 or contig00002_613 or contig00003_376 or contig00007_168 or contig00010_133 | -
UDCPDPex: Undecaprenyl-diphosphatase (periplasm) | H2O + Undecaprenyl diphosphate => H+ + Phosphate + Undecaprenyl phosphate | extracellular space | - | contig00002_613 | -
UDCPPtexi: Undecaprenyl phosphate transport (external to cytoplasm) | Undecaprenyl phosphate [extracellular space] => Undecaprenyl phosphate [cytosol] | several | - | - | -

Genes: contig00001_763, contig00008_35, contig00002_534, contig00024_12, contig00014_63, contig00004_301, contig00005_99, contig00006_114, contig00006_168, contig00022_22, contig00009_110, contig00017_69, contig00001_135, contig00001_655, contig00001_699, contig00017_70, contig00001_698, contig00009_130, contig00009_177, contig00001_352, contig00001_702, contig00001_700, contig00010_60, contig00001_703, contig00002_268, contig00002_566, contig00002_613, contig00003_376, contig00007_168, contig00010_133, contig00024_11